One subsystem of output (mishakula-group/BioEMMA_article), a genome-scale metabolic model of an organism or community that the file does not name: 7 reactions and 4 genes.

1. L-cystathionine cysteine-lyase (deaminating; 2-oxobutanoate-forming), EC 4.4.1.1, 4.4.1.28
   H2O + Cystathionine -> NH3 + 2-Oxobutyrate + L-Cysteine  (cytosol)
   Genes: BJKHBEAE_00370 or BJKHBEAE_01916 or BJKHBEAE_02067 or BJKHBEAE_03235

2. L-Cysteine hydrogen-sulfide-lyase (deaminating; pyruvate-forming), EC 4.4.1.1, 4.4.1.28
   H2O + L-Cysteine -> H+ + Pyruvate + NH3 + H2S  (cytosol)
   Genes: BJKHBEAE_00370 or BJKHBEAE_01916 or BJKHBEAE_02067 or BJKHBEAE_03235

3. L-Cystine L-Cysteine-lyase (deaminating), EC 4.4.1.1, 4.4.1.28
   H2O + L-Cystine <-> Pyruvate + NH3 + Thiocysteine  (cytosol)
   Genes: BJKHBEAE_00370 or BJKHBEAE_01916 or BJKHBEAE_02067 or BJKHBEAE_03235

4. Selenomethionine methanethiol-lyase (deaminating), EC 4.4.1.1, 4.4.1.28
   H2O + Selenomethionine <-> NH3 + 2-Oxobutyrate + Methaneselenol  (cytosol)
   Genes: BJKHBEAE_00370 or BJKHBEAE_01916 or BJKHBEAE_02067 or BJKHBEAE_03235

5. Selenocystathionine Lysteine-lyase (deaminating), EC 4.4.1.1, 4.4.1.28
   H2O + Selenocystathionine <-> NH3 + 2-Oxobutyrate + Selenocysteine  (cytosol)
   Genes: BJKHBEAE_00370 or BJKHBEAE_01916 or BJKHBEAE_02067 or BJKHBEAE_03235

6. 2-Aminobut-2-enoate aminohydrolase (spontaneous), EC 4.4.1.1, 4.4.1.28
   H2O + 2-Aminobut-2-enoate -> NH3 + 2-Oxobutyrate  (cytosol)
   Genes: BJKHBEAE_00370 or BJKHBEAE_01916 or BJKHBEAE_02067 or BJKHBEAE_03235

7. 2-iminopropanoate deaminase, EC 3.5.99.10
   H2O + 2-iminiopropanoate -> Pyruvate + NH3  (cytosol)

Subsystem: L-cysteine degradation II